KBase model GCF_000024265.1: Phenylalanine, tyrosine and tryptophan biosynthesis
Organism: Eggerthella lenta DSM 2243
16 reactions and 11 genes.
The model file names no subsystems; reactions are grouped by the subsystem or pathway that their identifiers have in BiGG, VMH, KEGG or MetaCyc, so a group may be only a fragment of its pathway.

reaction | equation | compartment | EC | gene rule | PMID
rxn01739_c0: ATP:shikimate 3-phosphotransferase | ATP + Shikimate <=> ADP + H+ + 3-phosphoshikimate | cytosol | 2.7.1.71 | ELEN_RS12785 and ELEN_RS00520 | -
rxn02476_c0: Phosphoenolpyruvate:3-phosphoshikimate 5-O-(1-carboxyvinyl)-transferase | Phosphoenolpyruvate + 3-phosphoshikimate <=> Phosphate + 5-O--1-Carboxyvinyl-3-phosphoshikimate | cytosol | 2.5.1.19 | ELEN_RS06660 | -
rxn01255_c0: 5-O-(1-Carboxyvinyl)-3-phosphoshikimate phosphate-lyase (chorismate-forming) | 5-O--1-Carboxyvinyl-3-phosphoshikimate => Phosphate + Chorismate | cytosol | 4.2.3.5 | ELEN_RS12790 | -
rxn01256_c0: Chorismate pyruvatemutase | Chorismate => Prephenate | cytosol | 5.4.99.5 | - | -
rxn01268_c0: Prephenate:NAD+ oxidoreductase(decarboxylating) | NAD + Prephenate => NADH + CO2 + p-hydroxyphenylpyruvate | cytosol | 1.3.1.12 | ELEN_RS06655 | -
rxn01269_c0: Prephenate:NADP+ oxidoreductase(decarboxylating) | NADP + Prephenate => NADPH + CO2 + p-hydroxyphenylpyruvate | cytosol | 1.3.1.13 | ELEN_RS06655 | -
rxn01000_c0: prephenate hydro-lyase (decarboxylating; phenylpyruvate-forming) | H+ + Prephenate => H2O + CO2 + Phenylpyruvate | cytosol | 4.2.1.51, 4.2.1.91 | ELEN_RS06365 | -
rxn01270_c0: L-arogenate:2-oxoglutarate aminotransferase | Oxaloacetate + Pretyrosine <=> L-Aspartate + Prephenate | cytosol | 2.6.1.57, 2.6.1.78 | ELEN_RS00975 | -
rxn00726_c0: chorismate pyruvate-lyase (amino-accepting; anthranilate-forming) | NH3 + Chorismate => H2O + Pyruvate + H+ + Anthranilate | cytosol | 4.1.3.27 | - | -
rxn00791_c0: N-(5-Phospho-D-ribosyl)anthranilate:pyrophosphate phosphoribosyl-transferase | Anthranilate + PRPP => PPi + H+ + N-5-phosphoribosyl-anthranilate | cytosol | 2.4.2.18 | - | -
rxn02508_c0: N-(5-Phospho-beta-D-ribosyl)anthranilate ketol-isomerase | N-5-phosphoribosyl-anthranilate => 1-(2-carboxyphenylamino)-1-deoxyribulose 5-phosphate | cytosol | 5.3.1.24 | - | -
rxn02507_c0: 1-(2-Carboxyphenylamino)-1-deoxy-D-ribulose-5-phosphate carboxy-lyase(cyclizing) | H+ + 1-(2-carboxyphenylamino)-1-deoxyribulose 5-phosphate => H2O + CO2 + Indoleglycerol phosphate | cytosol | 4.1.1.48 | - | -
rxn01740_c0: Shikimate:NADP+ 3-oxidoreductase | NADP + Shikimate <=> NADPH + H+ + 3-Dehydroshikimate | cytosol | 1.1.1.25, 1.1.1.282 | ELEN_RS12795 | -
rxn01332_c0: Phosphoenolpyruvate:D-erythrose-4-phosphate C-(1-carboxyvinyl)transferase (phosphate hydrolysing, 2-carboxy-2-oxoethyl-forming) | H2O + Phosphoenolpyruvate + D-Erythrose4-phosphate => Phosphate + DAHP | cytosol | 2.5.1.54, 4.1.2.15 | ELEN_RS04725 | -
rxn02212_c0: 2-Dehydro-3-deoxy-D-arabino-heptonate 7-phosphate phosphate-lyase (cyclyzing) | DAHP => Phosphate + 5-Dehydroquinate | cytosol | 4.2.3.4 | ELEN_RS12780 | -
rxn02213_c0: 3-Dehydroquinate hydro-lyase | 5-Dehydroquinate => H2O + 3-Dehydroshikimate | cytosol | 4.2.1.10 | ELEN_RS12775 | -